Pyrimidine metabolism in Fusobacterium nucleatum subsp. nucleatum ATCC 23726
Subsystem of 525283.9 (emmamglass/PATHGENN), a genome-scale metabolic model of Fusobacterium nucleatum subsp. nucleatum ATCC 23726. It holds 25 reactions and 30 genes.
The model file names no subsystems; reactions are grouped by the subsystem or pathway that their identifiers have in BiGG, VMH, KEGG or MetaCyc, so a group may be only a fragment of its pathway.
Gene identifiers with a prefix, such as cst:CLOST_0588, appear to be sequence matches in KEGG and can belong to other species.

- dUTP + H2O => dUMP + PPi + 2 H+ in the cytosol. Dutp Pyrophosphatase (EC 3.6.1.19, 3.6.1.23), encoded by cst:CLOST_0588 or fnc:HMPREF0946_00489 or ntr:B0W44_04475.
- dCMP + H2O + H+ <=> NH3 + dUMP in the cytosol. Dcmp Aminohydrolase (EC 3.5.4.12), encoded by fnu:FN1902.
- 5-10-Methylenetetrahydrofolate + dUMP => dTMP + Dihydrofolate in the cytosol. 5,10-Methylenetetrahydrofolate:dUMP C-methyltransferase (EC 2.1.1.45), encoded by fnu:FN0240.
- ATP + H+ + dTMP <=> dTDP + ADP in the cytosol. Thymidylate Kinase (EC 2.7.4.12, 2.7.4.13, 2.7.4.9), encoded by fnu:FN1323.
- ATP + dTDP <=> TTP + ADP in the cytosol. Atp:Dtdp Phosphotransferase (EC 2.7.4.6), no gene assigned.
- ATP + H+ + dUMP <=> ADP + dUDP in the cytosol. ATP:dUMP phosphotransferase (EC 2.7.4.4, 2.7.4.9), encoded by fnu:FN1323.
- UDP + trdrd <=> dUDP + H2O + trdox in the cytosol. 2'-Deoxyuridine 5'-diphosphate:oxidized-thioredoxin (EC 1.17.4.1), encoded by fnu:FN0102 or psor:RSJ16_14285 or fne:FSDG_01388.
- trdox + NADPH + H+ <=> trdrd + NADP in the cytosol. Thioredoxin Reductase (Nadph) (EC 1.6.4.5, 1.8.1.9), encoded by mauu:NCTC10437_03774 or fnu:FN1163 or fnu:FN1984.
- CDP + trdrd <=> dCDP + H2O + trdox in the cytosol. 2'-Deoxycytidine diphosphate:oxidized-thioredoxin 2'-oxidoreductase (EC 1.17.4.1), encoded by fnu:FN0102 or psor:RSJ16_14285 or fne:FSDG_01388.
- ATP + H+ + dCMP <=> ADP + dCDP in the cytosol. Cytidylate Kinase (EC 2.7.4.14, 2.7.4.25), encoded by fnu:FN1607.
- Hydracrylic acid + NADP <=> 3-Oxopropanoate + NADPH + H+ in the cytosol. 3-Hydroxypropionate:Nadp+ Oxidoreductase (EC 1.1.1.-, 1.1.1.298), encoded by fus:HMPREF0409_00115 or amyt:AMYT_0392.
- ATP + CMP + H+ <=> ADP + CDP in the cytosol. Cytidylate Kinase (EC 2.7.4.14, 2.7.4.25), encoded by fnu:FN1607.
- Orotidylic acid + H+ => CO2 + UMP in the cytosol. ODCase (EC 4.1.1.23), encoded by fnu:FN0426.
- ATP + H+ + UMP <=> ADP + UDP in the cytosol. Ump Kinase (EC 2.7.4.14, 2.7.4.22, 2.7.4.4), encoded by fnu:FN1607 or fnu:FN1622.
- Deoxyuridine + Phosphate <=> Uracil + deoxyribose-1-phosphate in the cytosol. deoxyuridine:orthophosphate 2-deoxy-D-ribosyltransferase (EC 2.4.2.1, 2.4.2.23, 2.4.2.3), encoded by fnu:FN0435 or apv:Apar_0977.
- Uracil + PRPP => UMP + PPi + H+ in the cytosol. UMP diphosphorylase (EC 2.4.2.9), encoded by fnu:FN0483 or fnu:FN0418.
- H2O + ATP + L-Glutamine + UTP => ADP + Phosphate + L-Glutamate + CTP + 2 H+ in the cytosol. CTP synthase (EC 6.3.4.2), encoded by hhm:BN341_18130.
- ATP + NH3 + UTP => ADP + Phosphate + CTP + 2 H+ in the cytosol. Utp:Ammonia Ligase (Adp-Forming) (EC 6.3.4.2), encoded by hhm:BN341_18130.
- PPi + H+ + Orotidylic acid <=> PRPP + Orotate in the cytosol. OPRT (EC 2.4.2.10), encoded by fnu:FN0427.
- NAD + S-Dihydroorotate <=> Orotate + NADH + H+ in the cytosol. (S)-Dihydroorotate:Nad+ Oxidoreductase (EC 1.3.1.14, 1.3.3.2), encoded by fnu:FN0424 or oih:OB1493.
- H2O + 2 ATP + L-Glutamine + H2CO3 => 2 ADP + Phosphate + L-Glutamate + 2 H+ + Carbamoylphosphate in the cytosol. CARBPSYN-RXN (EC 6.3.5.5), encoded by fnu:FN0422 or fnu:FN0421.
- L-Aspartate + Carbamoylphosphate => Phosphate + H+ + N-Carbamoyl-L-aspartate in the cytosol. ASPCARBTRANS-RXN (EC 2.1.3.2), encoded by fnu:FN0419.
- N-Carbamoyl-L-aspartate + H+ <=> S-Dihydroorotate + H2O in the cytosol. Dihydroorotase (EC 3.5.2.3), encoded by fnu:FN0420.
- 5-Methylcytosine + H2O + H+ <=> Thymine + NH3 in the cytosol. 5-Methylcytosine aminohydrolase (EC 3.5.4.1), encoded by loki:Lokiarch_40350.
- Cytosine + H2O + H+ => NH3 + Uracil in the cytosol. Cytosine aminohydrolase (EC 3.5.4.1), encoded by loki:Lokiarch_40350.